One subsystem of Gut microbiome atlas model msp_0338, a genome-scale metabolic model of Fusobacterium mortiferum (metagenomic species pangenome msp_0338): 23 reactions.
The model file names no subsystems; reactions are grouped by the subsystem or pathway that their identifiers have in BiGG, VMH, KEGG or MetaCyc, so a group may be only a fragment of its pathway.

reaction | equation | compartment | EC | gene rule | PMID
UTP:alpha-D-glucose-1-phosphate uridylyltransferase | UTP + Glucose-1-phosphate ⇌ PPi + UDP-glucose | cytosol | 2.7.7.9 | - | -
UDPglucose:NAD+ oxidoreductase | H2O + 2 NAD + UDP-glucose → 2 NADH + 3 H+ + UDPglucuronate | cytosol | 1.1.1.22 | - | -
D-xylose:NADP+ 1-oxidoreductase | NADP + Xylose ⇌ NADPH + H+ + D-Xylonolactone | cytosol | 1.1.1.179 | - | -
D-Xylose ketol-isomerase | Xylose ⇌ D-Lyxulose | cytosol | 5.3.1.5 | - | -
ATP:D-xylulose 5-phosphotransferase | ATP + D-Lyxulose → ADP + D-Xylulose5-phosphate | cytosol | 2.7.1.17 | - | -
D-Glucuronate ketol-isomerase | Glucuronate ⇌ D-Fructuronate | cytosol | 5.3.1.12 | - | -
D-Mannonate:NAD+ 5-oxidoreductase | NAD + D-Mannonate ⇌ NADH + H+ + D-Fructuronate | cytosol | 1.1.1.57 | - | -
D-Ribitol-5-phosphate:NADP+ 2-oxidoreductase | NADP + Ribitol 5-phosphate ⇌ NADPH + H+ + D-Ribulose5-phosphate | cytosol | 1.1.1.137 | - | -
ATP:D-ribulose 5-phosphotransferase | ATP + D-Ribulose → ADP + D-Ribulose5-phosphate | cytosol | 2.7.1.16, 2.7.1.47 | - | -
D-Altronate hydro-lyase | D-Altronate → H2O + 2-keto-3-deoxygluconate | cytosol | 4.2.1.7 | - | -
L-Arabitol:NAD+ 1-oxidoreductase | NADH + H+ + L-Arabinose → NAD + L-Lyxitol | cytosol | 1.1.1.21 | - | -
L-Arabitol:NADP+ 1-oxidoreductase | NADPH + H+ + L-Arabinose → NADP + L-Lyxitol | cytosol | 1.1.1.21 | - | -
L-Arabinose ketol-isomerase | L-Arabinose ⇌ L-Ribulose | cytosol | 5.3.1.4 | - | -
ATP:L-ribulose 5-phosphotransferase | ATP + L-Ribulose → ADP + L-ribulose-5-phosphate | cytosol | 2.7.1.16 | - | -
ATP:L-rhamnulose 1-phosphotransferase | ATP + L-Lyxulose ⇌ ADP + L-Xylulose 1-phosphate | cytosol | 2.7.1.5 | - | -
L-Xylulose 1-phosphate lactaldehyde-lyase | L-Xylulose 1-phosphate → Glycerone-phosphate + Glycolaldehyde | cytosol | 4.1.2.19 | - | -
D-Altronate:NAD+ 3-oxidoreductase | NAD + D-Altronate ⇌ NADH + H+ + D-Tagaturonate | cytosol | 1.1.1.58 | - | -
D-Galacturonate ketol-isomerase | D-Galacturonate ⇌ D-Tagaturonate | cytosol | 5.3.1.12 | - | -
CTP:D-ribitol-5-phosphate cytidylyltransferase | CTP + Ribitol 5-phosphate ⇌ PPi + CDP-ribitol | cytosol | 2.7.7.40 | - | -
5-Dehydro-4-deoxy-D-glucuronate ketol-isomerase | 5-Dehydro-4-deoxy-D-glucuronate ⇌ 2,5-Diketo-3-deoxy-D-gluconate | cytosol | 5.3.1.17 | - | -
2-Dehydro-3-deoxy-D-gluconate:NAD+ 5-oxidoreductase | NADH + H+ + 2,5-Diketo-3-deoxy-D-gluconate → NAD + 2-keto-3-deoxygluconate | cytosol | 1.1.1.125, 1.1.1.127 | - | -
D-mannonate hydro-lyase | D-Mannonate → H2O + 2-keto-3-deoxygluconate | cytosol | 4.2.1.8 | - | -
rxn05122 | H2O + Digalacturonate → 2 D-Galacturonate | cytosol | 3.2.1.67 | - | -

Subsystem: Pentose and glucuronate interconversions